One subsystem of Generated by homology with MetaCyc database (JunGeng/Microbiota-D3), a genome-scale metabolic model of Eubacterium limosum: 5 reactions and 5 genes.

reaction | equation | compartment | EC | gene rule | PMID
2,3-bisphosphoglycerate-dependent phosphoglycerate mutase | 2-phospho-D-glycerate ⇌ 3-phospho-D-glycerate | system | 5.4.2.11 | gpmA | -
phosphoglycerate kinase;3-phosphoglycerate kinase | ATP + 3-phospho-D-glycerate ⇌ ADP + 3-phospho-D-glyceroyl-phosphate | system | 2.7.2.3 | WP_038350859.1 | -
glyceraldehyde-3-phosphate dehydrogenase;NAD-dependent glyceraldehyde-3-phosphate dehydrogenase;NAD+-dependent glyceraldehyde-3-phosphate dehydrogenase;glyceraldehyde 3-phosphate dehydrogenase | D-glyceraldehyde 3-phosphate + NAD+ + phosphate ⇌ 3-phospho-D-glyceroyl-phosphate + NADH + H+ | system | 1.2.1.12 | gap | -
enolase;phosphoglycerate enolase;phosphopyruvate hydratase | 2-phospho-D-glycerate ⇌ phosphoenolpyruvate + H2O | system | 4.2.1.11 | eno | -
pyruvate kinase | ADP + phosphoenolpyruvate + H+ → ATP + pyruvate | system | 2.7.1.40 | pyk | -

Subsystem: Entner-Doudoroff pathway I